One subsystem of AGORA2 Streptococcus agalactiae GB00018, a genome-scale metabolic model of Streptococcus agalactiae GB00018, version 2.01: 23 reactions and 37 genes.

reaction | equation | compartment | EC | gene rule | PMID
aldehyde dehydrogenase (aminoacetaldehyde, nad[c]) | Aminoacetaldehyde + Water + Nicotinamide adenine dinucleotide <=> Glycine + 2 proton + Nicotinamide adenine dinucleotide - reduced | cytosol | 1.2.1.3 | WP_000323650.1 | -
acetate kinase | Acetate + ATP <=> Acetyl phosphate + ADP | cytosol | 2.7.2.1 | WP_000047535.1 or SAG0304_RS118545 | -
phosphotransacetylase | Acetyl-CoA + hydrogenphosphate <=> Acetyl phosphate + Coenzyme A | cytosol | 2.3.1.8 | SAG0304_RS110390 or WP_032455489.1 | -
acetoin dehydrogenase | (R)-Acetoin + Nicotinamide adenine dinucleotide => Diacetyl + proton + Nicotinamide adenine dinucleotide - reduced | cytosol | 1.1.1.5 | SAG0304_RS117875 | -
(R)-Acetoin racemase | (R)-Acetoin <=> (S)-Acetoin | cytosol | - | SAG0304_RS117055 or WP_000106179.1 | -
alcohol dehydrogenase (glycerol) | D-Glyceraldehyde + proton + Nicotinamide adenine dinucleotide - reduced <=> Glycerol + Nicotinamide adenine dinucleotide | cytosol | 1.1.1.1 | QOR44_RS07990 or SAG0304_RS116080 or SAG0304_RS116075 | -
S lactate acetaldehyde lyase formate forming | L-lactate => Acetaldehyde + Formate | cytosol | - | SAG0304_RS119510 | -
acetaldehyde dehydrogenase (acetylating) | Acetaldehyde + Coenzyme A + Nicotinamide adenine dinucleotide <=> Acetyl-CoA + proton + Nicotinamide adenine dinucleotide - reduced | cytosol | 1.2.1.10 | SAG0304_RS116080 | -
Acetyl-CoA:carbon-dioxide ligase (ADP-forming) | Acetyl-CoA + Carboxybiotin-carboxyl-carrier protein => Holocarboxylase (biotin covalent bound to Lys residue of apoC) + Malonyl-CoA | cytosol | 6.4.1.2 | SAG0304_RS112785 and SAG0304_RS112790 | -
L-Lactate dehydrogenase, irreversible | 2 Ferricytochrome c + L-lactate => 2 Ferrocytochrome C + 2 proton + Pyruvate | cytosol | - | SAG0304_RS117525 or WP_000197052.1 or SAG0304_RS111115 or QOR44_RS04470 | -
2-aceto-2-hydroxybutanoate synthase | 2-Oxobutanoate + proton + Pyruvate => (S)-2-Aceto-2-hydroxybutanoate + Carbon dioxide | cytosol | 2.2.1.6 | alsS | -
D-Lactate Dehydrogenase | D-lactate + Nicotinamide adenine dinucleotide <=> proton + Nicotinamide adenine dinucleotide - reduced + Pyruvate | cytosol | 1.1.1.28 | SAG0304_RS112245 or SAG0304_RS112245 | -
pyruvate formate lyase | Coenzyme A + Pyruvate => Acetyl-CoA + Formate | cytosol | 2.3.1.54 | (SAG0304_RS115030 or SAG0304_RS117290) or (SAG0304_RS115060 or SAG0304_RS115745) | -
L-Lactate dehydrogenase (ubiquinone) | L-lactate + Ubiquinone-8 => Pyruvate + Ubiquinol-8 | cytosol | 1.1.2.3 | QOR44_RS04470 or WP_000197052.1 or SAG0304_RS111115 or SAG0304_RS117525 | -
L-Lactate dehydrogenase (menaquinone) | L-lactate + Menaquinone 8 => Menaquinol 8 + Pyruvate | cytosol | 1.1.2.3 | SAG0304_RS111115 or WP_000197052.1 or QOR44_RS04470 or SAG0304_RS117525 | -
Malic Enzyme (NADP) | L-malate + Nicotinamide adenine dinucleotide phosphate => Carbon dioxide + Nicotinamide adenine dinucleotide phosphate - reduced + Pyruvate | cytosol | 1.1.1.40 | SAG0304_RS113080 | -
phosphoenolpyruvate carboxylase, reversible | proton + Oxaloacetate + hydrogenphosphate <=> Carbon dioxide + Water + Phosphoenolpyruvate | cytosol | 4.1.1.31 | WP_000019277.1 or SAG0304_RS111935 | -
Dihydroxyacetone phosphotransferase | glycerone + Phosphoenolpyruvate => Dihydroxyacetone phosphate + Pyruvate | cytosol | 2.7.1.121 | SAG0304_RS114030 or SAG0304_RS114030 or SAG0304_RS114035 or SAG0304_RS114040 | -
Pyrophosphate:acetate phosphotransferase | Acetate + Diphosphate => Acetyl phosphate + hydrogenphosphate | cytosol | - | arcC or WP_000237848.1 or SAG0304_RS118985 or SAG0304_RS119185 | -
D-Lactate dehydrogenase irreversible | 2 Ferricytochrome c + D-lactate => 2 Ferrocytochrome C + 2 proton + Pyruvate | cytosol | 1.1.2.4, 1.1.2.5 | SAG0304_RS112245 | -
Hydroxyacylglutathione Hydrolase | Water + (R)-S-lactoylglutathionate(1-) => Reduced glutathione + proton + D-lactate | cytosol | 3.1.2.6 | SAG0304_RS117880 | -
Lactoylglutathione Lyase | Reduced glutathione + methylglyoxal => (R)-S-lactoylglutathionate(1-) | cytosol | 4.4.1.5 | SAG0304_RS114770 or gloA | -
D-lactate dehydrogenase | D-lactate + Ubiquinone-8 => Pyruvate + Ubiquinol-8 | cytosol | 1.1.2.4 | SAG0304_RS112245 | -

Subsystem: Pyruvate metabolism